Gut microbiome atlas model msp_0814: Histidine metabolism
Organism: Lachnoclostridium sp. An138 (metagenomic species pangenome msp_0814)
8 reactions.
The model file names no subsystems; reactions are grouped by the subsystem or pathway that their identifiers have in BiGG, VMH, KEGG or MetaCyc, so a group may be only a fragment of its pathway.

reaction | equation | compartment | EC | gene rule | PMID
1-(5-Phospho-D-ribosyl)-ATP:pyrophosphate phosphoribosyl-transferase | ATP + PRPP → PPi + Phosphoribosyl-ATP | cytosol | 2.4.2.17 | - | -
Phosphoribosyl-ATP pyrophosphohydrolase | H2O + Phosphoribosyl-ATP → PPi + Phosphoribosyl-AMP | cytosol | 3.6.1.31 | - | -
1-(5-phospho-D-ribosyl)-AMP 1,6-hydrolase | H2O + Phosphoribosyl-AMP ⇌ phosphoribosylformiminoaicar-phosphate | cytosol | 3.5.4.19 | - | -
4-imidazolone-5-propanoate amidohydrolase | H2O + 4-Imidazolone-5-propanoate → N-Formimino-L-glutamate | cytosol | 3.5.2.7 | - | -
L-Histidinol-phosphate phosphohydrolase | H2O + L-histidinol-phosphate → Phosphate + H+ + L-Histidinol | cytosol | 3.1.3.15 | - | -
5-Amino-2-oxopentanoate:2-oxoglutarate aminotransferase | 2-Oxoglutarate + L-histidinol-phosphate ⇌ L-Glutamate + imidazole acetol-phosphate | cytosol | 2.6.1.9 | - | -
Imidazole acetaldehyde:NAD+ oxidoreductase | H2O + NAD + Imidazole acetaldehyde → NADH + 2 H+ + 4-Imidazoleacetate | cytosol | 1.2.1.3 | - | -
Imidazole-glycerol-3-phosphate synthase | L-Glutamine + phosphoribulosylformimino-AICAR-phosphate → L-Glutamate + H+ + D-erythro-imidazol-glycerol-phosphate + AICAR | cytosol | 2.4.2.-, 4.1.3.-, 4.3.2.10 | - | -